One subsystem of Holdemania_filiformis_VPI_J1_31B_1_DSM_12042 (opencobra/cobratoolbox), a genome-scale metabolic model of Holdemania filiformis: 15 reactions and 16 genes.

1. aldehyde dehydrogenase (aminoacetaldehyde, nad[c])
   H2O + NAD+ + Aminoacetaldehyde <-> 2 H+ + NADH + Glycine  (cytosol)
   Genes: 545696.5.peg.2424

2. acetaldehyde dehydrogenase (acetylating), EC 1.2.1.10
   NAD+ + acetaldehyde + CoA <-> H+ + NADH + Acetyl-CoA  (cytosol)
   Genes: 545696.5.peg.2140

3. Pyruvate-flavodoxin oxidoreductase (EC 1.2.7.-)
   CO2 + Acetyl-CoA + Reduced ferredoxin <-> H+ + CoA + pyruvate + Oxidized ferredoxin  (cytosol)
   Genes: 545696.5.peg.1291 or (545696.5.peg.3268 and 545696.5.peg.3423)

4. D-lactate dehydrogenase, EC 1.1.1.28
   NAD+ + (R)-lactate <-> H+ + NADH + pyruvate  (cytosol)

5. L-Lactate dehydrogenase, reversible
   (S)-lactate + 2 Ferricytochrome c <-> 2 H+ + pyruvate + 2 Ferrocytochrome C  (cytosol)
   Genes: 545696.5.peg.3292 or 545696.5.peg.3303

6. pyruvate formate lyase, EC 2.3.1.54
   CoA + pyruvate -> Acetyl-CoA + Formate  (cytosol)
   Genes: 545696.5.peg.3189 and 545696.5.peg.3190 and 545696.5.peg.3192

7. phosphotransacetylase, EC 2.3.1.8
   phosphate + Acetyl-CoA <-> CoA + Acetyl phosphate  (cytosol)

8. acetate kinase, EC 2.7.2.1, 2.7.2.15
   acetate + ATP <-> Acetyl phosphate + ADP  (cytosol)
   Genes: 545696.5.peg.2892

9. acylphosphatase (2), EC 3.6.1.7
   H2O + Acetyl phosphate -> H+ + phosphate + acetate  (cytosol)
   Genes: 545696.5.peg.2138

10. alcohol dehydrogenase (glycerol), EC 1.1.1.21, 1.1.1.72
   H+ + NADH + D-Glyceraldehyde <-> NAD+ + Glycerol  (cytosol)
   Genes: 545696.5.peg.2140 or 545696.5.peg.397

11. alcohol dehydrogenase (butanol), EC 1.1.1, 1.1.1.-
   NAD+ + butanol <-> H+ + NADH + Butanal  (cytosol)
   Genes: 545696.5.peg.1802

12. lactoylglutathione lyase, EC 4.4.1.5
   Reduced glutathione + methylglyoxal -> (R)-S-lactoylglutathionate(1-)  (cytosol)
   Genes: 545696.5.peg.3298

13. L-Lactate dehydrogenase (ubiquinone), EC 1.1.2.3
   Ubiquinone-8 + (S)-lactate -> pyruvate + Ubiquinol-8  (cytosol)
   Genes: 545696.5.peg.3292 or 545696.5.peg.3303

14. L-Lactate dehydrogenase (menaquinone), EC 1.1.2.3
   Menaquinone 8 + (S)-lactate -> pyruvate + Menaquinol 8  (cytosol)
   Genes: 545696.5.peg.3292 or 545696.5.peg.3303

15. malic enzyme (NADP), EC 1.1.1.40
   NADP+ + (S)-malate(2-) -> NADPH + CO2 + pyruvate  (cytosol)
   Genes: 545696.5.peg.2456

Subsystem: Pyruvate metabolism